AUG15_reduced_model_CF_ZeLa_P6_Bio144 (LewisLabUCSD/iCHO3K): PHENYLALANINE METABOLISM
Organism: an organism or community that the file does not name
9 reactions and 29 genes.

- h2o + NAD+ + phenylacetaldehyde <-> 2 H+ + NADH + phenylacetic acid in the cytosol. Phenylacetaldehyde:NAD+ oxidoreductase Phenylalanine metabolism / Styrene degradation EC:1.2.1.5 EC:1.2.1.39, encoded by Aldh1a3 or LOC100755596 or LOC100761706 or LOC100768654 or LOC100757658 or LOC100757371 or LOC100768367 or Aldh7a1 or Aldh9a1 or Aldh3b2 or Aldh1a2 or LOC100756470 or Aldh8a1.
- h2o + NADP+ + phenylacetaldehyde -> 2 H+ + NADPH + phenylacetic acid in the cytosol. aldehyde dehydrogenase (phenylacetaldehyde, NADP) (EC 1.2.1.19, 1.2.1.5), encoded by Aldh1a3 or LOC100755596 or LOC100757658 or LOC100757371 or Aldh3b2 or LOC100756470.
- h2o + o2 + metanephrine -> hydrogen peroxide + 3-methoxy-4-hydroxyphenylglycolaldehyde + methylamine in the cytosol. L-Metanephrine:Oxygen Oxidoreductase (Deaminating) (Flavin-Containing), encoded by Maob or LOC100760815.
- s-adenosyl-l-methionine + 3,4-dihydroxymandelate <-> H+ + s-adenosyl-l-homocysteine + 3-methoxy-4-hydroxymandelate in the cytosol. Catechol O-Methyltransferase, encoded by Comt or LOC100751123.
- H+ [cytosol] + 2 h2o [cytosol] + H+ [endoplasmic reticulum] + 5,6-Dihydroxyindole [cytosol] <-> hydrogen peroxide [cytosol] + 2 h2o [endoplasmic reticulum] + dopamine o-quinone [cytosol]. Peroxidase, encoded by LOC100757792 or Tpo or Prdx6 or Lpo or Epx.
- o2 + l-tyrosine -> h2o + l-dopaquinone in the cytosol. L-Tyrosine, L-Dopa:Oxygen Oxidoreductase, encoded by LOC100752294.
- 2-oxoglutarate + l-phenylalanine <-> l-glutamate(1-) + phenylpyruvate in the cytosol. phenylalanine transaminase (EC 2.6.1.1, 2.6.1.5, 2.6.1.57), encoded by Got1 or Got1l1.
- o2 + phenylpyruvate -> co2 + 2-hydroxyphenylacetate in the cytosol. Phenylpyruvate:oxygen oxidoreductase (hydroxylating,decarboxylating) (EC 1.13.11.27), encoded by Hpd or Hpdl.
- 2-oxoglutarate + l-phenylalanine <-> l-glutamate(1-) + phenylpyruvate in the mitochondrion. phenylalanine transaminase (m) (EC 2.6.1.1, 2.6.1.5, 2.6.1.57), encoded by Tat or Got2.